AGORA2 Staphylococcus aureus A8117: Vitamin B2 metabolism
Organism: Staphylococcus aureus A8117
14 reactions and 12 genes.

- D-ribulose 5-phosphate(2-) → 3,4-dihydroxy-2-butanone 4-phosphate + Formate + H+ in the cytosol. 3,4-Dihydroxy-2-butanone-4-phosphate synthase (EC 4.1.99.12), encoded by 553574.3.607_6.peg.
- 4-(1-D-Ribitylamino)-5-aminouracil + 3,4-dihydroxy-2-butanone 4-phosphate → 6,7-Dimethyl-8-(1-D-ribityl)lumazine + 2 H2O + phosphate in the cytosol. riboflavin synthase (EC 2.5.1.9), encoded by 553574.3.606_8.peg.
- 2 6,7-Dimethyl-8-(1-D-ribityl)lumazine → 4-(1-D-Ribitylamino)-5-aminouracil + Riboflavin in the cytosol. riboflavin synthase (EC 2.5.1.9), encoded by 553574.3.608_10.peg.
- ATP + Riboflavin → ADP + FMN + H+ in the cytosol. Riboflavin Kinase (EC 2.7.1.26), encoded by 553574.3.113_17_19.peg.
- ATP + FMN + H+ → FAD + Diphosphate in the cytosol. FMN Adenylyltransferase (EC 2.7.7.2), encoded by 553574.3.113_17_19.peg.
- FMN + H+ + NADH → Reduced FMN + NAD+ in the cytosol. FMN reductase (EC 1.5.1.29), encoded by SGAG_RS08490.
- 2,5-Diamino-6-(ribosylamino)-4-(3H)-pyrimidinone 5-phosphate + H2O + H+ → 5-Amino-6-(5-phosphoribosylamino)uracil + Ammonium in the cytosol. diaminohydroxyphosphoribosylaminopryrimidine deaminase (25drapp) (EC 3.5.4.26), encoded by 553574.3.609_2_5.peg.
- 5-Amino-6-(5-phosphoribosylamino)uracil + H+ + NADPH → 5-Amino-6-(5-phosphoribitylamino)uracil + NADP+ in the cytosol. 5-amino-6-(5-phosphoribosylamino)uracil reductase (EC 1.1.1.193), encoded by 553574.3.609_2_5.peg.
- 5-Amino-6-(5-phosphoribitylamino)uracil + H2O → 4-(1-D-Ribitylamino)-5-aminouracil + phosphate in the cytosol. pyrimidine phosphatase (EC 3.1.3.-), no gene assigned.
- 4 Fe2+ + 4 H+ + O2 → 4 Fe3+ + 2 H2O in the cytosol. Ferroxidase (EC 1.16.3.1), encoded by SGAG_RS14640.
- GTP + 3 H2O → 2,5-Diamino-6-hydroxy-4-(5-phosphoribosylamino)-pyrimidine + Formate + 2 H+ + Diphosphate in the cytosol. GTP cyclohydrolase II (EC 3.5.4.25), encoded by 553574.3.607_6.peg.
- 2,5-Diamino-6-hydroxy-4-(5-phosphoribosylamino)-pyrimidine + H2O + H+ → 5-Amino-6-(5-phosphoribosylamino)uracil + Ammonium in the cytosol. diaminohydroxyphosphoribosylaminopyrimidine deaminase (EC 3.5.4.26), encoded by SGAG_RS07335 and SGAG_RS07335.
- ATP + GTP → AMP + Guanosine 3-diphosphate 5-triphosphate + H+ in the cytosol. GTP diphosphokinase (EC 2.7.6.5), encoded by SGAG_RS06720 or (SGAG_RS11015 or SGAG_RS15185).
- H2O + NMN → phosphate + N-Ribosylnicotinamide in the cytosol. 5-Nucleotidase (dTMP) (EC 3.1.3.35, 3.1.3.5, 3.1.3.89), encoded by SGAG_RS12325.

Genes: 553574.3.609_2_5.peg, 553574.3.607_6.peg, SGAG_RS07335, SGAG_RS14640, 553574.3.113_17_19.peg, SGAG_RS08490, SGAG_RS06720, SGAG_RS11015, SGAG_RS15185, SGAG_RS12325, 553574.3.606_8.peg, 553574.3.608_10.peg